A KEGG organism pathway
Organism: Pseudomonas aeruginosa UCBPP-PA14 (Prokaryotes > Bacteria > other Gammaproteobacteria > Pseudomonas) (part 1 of 10)
Genes are placed on KEGG's reference pathway by orthology. The organism may not use every step.

Reaction sequence 1
(1) Acetyl-[acyl-carrier protein] + Malonyl-[acyl-carrier protein] <=> Acetoacetyl-[acp]. Acetyl-[acyl-carrier protein] + Malonyl-[acyl-carrier protein] <=> Acetoacetyl-[acp] + CO2 + Acyl-carrier protein (R04355, EC 2.3.1.179, 2.3.1.41). Catalysed by 3-oxoacyl-[acyl-carrier-protein] synthase I: PA14_01190, fabB (PA14_43690); 3-oxoacyl-[acyl-carrier-protein] synthase II: fabF1 (PA14_25690), fabF2 (PA14_46490).
(2) Acetoacetyl-[acp] <=> (3R)-3-Hydroxybutanoyl-[acyl-carrier protein]. (3R)-3-Hydroxybutanoyl-[acyl-carrier protein] + NADP+ <=> Acetoacetyl-[acp] + NADPH + H+ (R04533, EC 1.1.1.100). Catalysed by 3-oxoacyl-[acyl-carrier protein] reductase: PA14_02300, fabG (PA14_11020), fabG (PA14_25660), PA14_45430, PA14_57050, PA14_63270, fabG (PA14_72880).
(3) (3R)-3-Hydroxybutanoyl-[acyl-carrier protein] <=> But-2-enoyl-[acyl-carrier protein]. (3R)-3-Hydroxybutanoyl-[acyl-carrier protein] <=> But-2-enoyl-[acyl-carrier protein] + H2O (R04428, EC 4.2.1.59). Catalysed by 3-hydroxyacyl-[acyl-carrier protein] dehydratase / trans-2-decenoyl-[acyl-carrier protein] isomerase: fabA (PA14_43680); 3-hydroxyacyl-[acyl-carrier-protein] dehydratase: fabZ (PA14_17190).
(4) But-2-enoyl-[acyl-carrier protein] <=> Butyryl-[acp]. Butyryl-[acp] + NAD+ <=> But-2-enoyl-[acyl-carrier protein] + NADH + H+ (R04429, EC 1.3.1.9). Catalysed by enoyl-[acyl-carrier protein] reductase I: fabI (PA14_41170); enoyl-[acyl-carrier protein] reductase / trans-2-enoyl-CoA reductase (NAD+): PA14_25900. Alternatively: Butyryl-[acp] + NADP+ <=> But-2-enoyl-[acyl-carrier protein] + NADPH + H+ (R04430, EC 1.3.1.10). Catalysed by enoyl-[acyl-carrier protein] reductase I: fabI.
(5) Butyryl-[acp] + Malonyl-[acyl-carrier protein] <=> 3-Oxohexanoyl-[acp]. Butyryl-[acp] + Malonyl-[acyl-carrier protein] <=> 3-Oxohexanoyl-[acp] + CO2 + Acyl-carrier protein (R04952, EC 2.3.1.179, 2.3.1.41). Catalysed by 3-oxoacyl-[acyl-carrier-protein] synthase I: PA14_01190, fabB; 3-oxoacyl-[acyl-carrier-protein] synthase II: fabF1, fabF2.
(6) 3-Oxohexanoyl-[acp] <=> (3R)-3-Hydroxyhexanoyl-[acyl-carrier protein]. (3R)-3-Hydroxyhexanoyl-[acyl-carrier protein] + NADP+ <=> 3-Oxohexanoyl-[acp] + NADPH + H+ (R04953, EC 1.1.1.100). Catalysed by 3-oxoacyl-[acyl-carrier protein] reductase: PA14_02300, fabG, PA14_45430, PA14_57050, PA14_63270.
(7) (3R)-3-Hydroxyhexanoyl-[acyl-carrier protein] <=> trans-Hex-2-enoyl-[acp]. (3R)-3-Hydroxyhexanoyl-[acyl-carrier protein] <=> trans-Hex-2-enoyl-[acp] + H2O (R04954, EC 4.2.1.59). Catalysed by 3-hydroxyacyl-[acyl-carrier protein] dehydratase / trans-2-decenoyl-[acyl-carrier protein] isomerase: fabA; 3-hydroxyacyl-[acyl-carrier-protein] dehydratase: fabZ.
(8) trans-Hex-2-enoyl-[acp] <=> Hexanoyl-[acp]. Hexanoyl-[acp] + NAD+ <=> trans-Hex-2-enoyl-[acp] + NADH + H+ (R04955, EC 1.3.1.9). Catalysed by enoyl-[acyl-carrier protein] reductase I: fabI; enoyl-[acyl-carrier protein] reductase / trans-2-enoyl-CoA reductase (NAD+): PA14_25900. Alternatively: Hexanoyl-[acp] + NADP+ <=> trans-Hex-2-enoyl-[acp] + NADPH + H+ (R04956, EC 1.3.1.10). Catalysed by enoyl-[acyl-carrier protein] reductase I: fabI.
(9) Hexanoyl-[acp] + Malonyl-[acyl-carrier protein] <=> 3-Oxooctanoyl-[acp]. Hexanoyl-[acp] + Malonyl-[acyl-carrier protein] <=> 3-Oxooctanoyl-[acp] + CO2 + Acyl-carrier protein (R04957, EC 2.3.1.179, 2.3.1.41). Catalysed by 3-oxoacyl-[acyl-carrier-protein] synthase I: PA14_01190, fabB; 3-oxoacyl-[acyl-carrier-protein] synthase II: fabF1, fabF2.
(10) 3-Oxooctanoyl-[acp] <=> (3R)-3-Hydroxyoctanoyl-[acyl-carrier protein]. (3R)-3-Hydroxyoctanoyl-[acyl-carrier protein] + NADP+ <=> 3-Oxooctanoyl-[acp] + NADPH + H+ (R04536, EC 1.1.1.100). Catalysed by 3-oxoacyl-[acyl-carrier protein] reductase: PA14_02300, fabG, PA14_45430, PA14_57050, PA14_63270.
(11) (3R)-3-Hydroxyoctanoyl-[acyl-carrier protein] <=> trans-Oct-2-enoyl-[acp]. (3R)-3-Hydroxyoctanoyl-[acyl-carrier protein] <=> trans-Oct-2-enoyl-[acp] + H2O (R04537, EC 4.2.1.59). Catalysed by 3-hydroxyacyl-[acyl-carrier protein] dehydratase / trans-2-decenoyl-[acyl-carrier protein] isomerase: fabA; 3-hydroxyacyl-[acyl-carrier-protein] dehydratase: fabZ.
(12) trans-Oct-2-enoyl-[acp] <=> Octanoyl-[acp]. Octanoyl-[acp] + NAD+ <=> trans-Oct-2-enoyl-[acp] + NADH + H+ (R04958, EC 1.3.1.9). Catalysed by enoyl-[acyl-carrier protein] reductase I: fabI; enoyl-[acyl-carrier protein] reductase / trans-2-enoyl-CoA reductase (NAD+): PA14_25900. Alternatively: Octanoyl-[acp] + NADP+ <=> trans-Oct-2-enoyl-[acp] + NADPH + H+ (R04959, EC 1.3.1.10). Catalysed by enoyl-[acyl-carrier protein] reductase I: fabI.
(13) Octanoyl-[acp] + Malonyl-[acyl-carrier protein] <=> 3-Oxodecanoyl-[acp]. Octanoyl-[acp] + Malonyl-[acyl-carrier protein] <=> 3-Oxodecanoyl-[acp] + CO2 + Acyl-carrier protein (R04960, EC 2.3.1.179, 2.3.1.41). Catalysed by 3-oxoacyl-[acyl-carrier-protein] synthase I: PA14_01190, fabB; 3-oxoacyl-[acyl-carrier-protein] synthase II: fabF1, fabF2.
(14) 3-Oxodecanoyl-[acp] <=> (3R)-3-Hydroxydecanoyl-[acyl-carrier protein]. (3R)-3-Hydroxydecanoyl-[acyl-carrier protein] + NADP+ <=> 3-Oxodecanoyl-[acp] + NADPH (R04534, EC 1.1.1.100). Catalysed by 3-oxoacyl-[acyl-carrier protein] reductase: PA14_02300, fabG, PA14_45430, PA14_57050, PA14_63270.
(15) (3R)-3-Hydroxydecanoyl-[acyl-carrier protein] <=> trans-Dec-2-enoyl-[acp]. (3R)-3-Hydroxydecanoyl-[acyl-carrier protein] <=> trans-Dec-2-enoyl-[acp] + H2O (R04535, EC 4.2.1.59). Catalysed by 3-hydroxyacyl-[acyl-carrier protein] dehydratase / trans-2-decenoyl-[acyl-carrier protein] isomerase: fabA; 3-hydroxyacyl-[acyl-carrier-protein] dehydratase: fabZ.
(16) trans-Dec-2-enoyl-[acp] <=> Decanoyl-[acp]. Decanoyl-[acp] + NAD+ <=> trans-Dec-2-enoyl-[acp] + NADH + H+ (R04961, EC 1.3.1.9). Catalysed by enoyl-[acyl-carrier protein] reductase I: fabI; enoyl-[acyl-carrier protein] reductase / trans-2-enoyl-CoA reductase (NAD+): PA14_25900. Alternatively: Decanoyl-[acp] + NADP+ <=> trans-Dec-2-enoyl-[acp] + NADPH + H+ (R04962, EC 1.3.1.10). Catalysed by enoyl-[acyl-carrier protein] reductase I: fabI.
(17) Decanoyl-[acp] + Malonyl-[acyl-carrier protein] <=> 3-Oxododecanoyl-[acp]. Decanoyl-[acp] + Malonyl-[acyl-carrier protein] <=> 3-Oxododecanoyl-[acp] + CO2 + Acyl-carrier protein (R04963, EC 2.3.1.179, 2.3.1.41). Catalysed by 3-oxoacyl-[acyl-carrier-protein] synthase I: PA14_01190, fabB; 3-oxoacyl-[acyl-carrier-protein] synthase II: fabF1, fabF2.
(18) 3-Oxododecanoyl-[acp] <=> (3R)-3-Hydroxydodecanoyl-[acyl-carrier protein]. (3R)-3-Hydroxydodecanoyl-[acyl-carrier protein] + NADP+ <=> 3-Oxododecanoyl-[acp] + NADPH + H+ (R04964, EC 1.1.1.100). Catalysed by 3-oxoacyl-[acyl-carrier protein] reductase: PA14_02300, fabG, PA14_45430, PA14_57050, PA14_63270.
(19) (3R)-3-Hydroxydodecanoyl-[acyl-carrier protein] <=> trans-Dodec-2-enoyl-[acp]. (3R)-3-Hydroxydodecanoyl-[acyl-carrier protein] <=> trans-Dodec-2-enoyl-[acp] + H2O (R04965, EC 4.2.1.59). Catalysed by 3-hydroxyacyl-[acyl-carrier protein] dehydratase / trans-2-decenoyl-[acyl-carrier protein] isomerase: fabA; 3-hydroxyacyl-[acyl-carrier-protein] dehydratase: fabZ.
(20) trans-Dodec-2-enoyl-[acp] <=> Dodecanoyl-[acyl-carrier protein]. Dodecanoyl-[acyl-carrier protein] + NAD+ <=> trans-Dodec-2-enoyl-[acp] + NADH + H+ (R04724, EC 1.3.1.9). Catalysed by enoyl-[acyl-carrier protein] reductase I: fabI; enoyl-[acyl-carrier protein] reductase / trans-2-enoyl-CoA reductase (NAD+): PA14_25900. Alternatively: Dodecanoyl-[acyl-carrier protein] + NADP+ <=> trans-Dodec-2-enoyl-[acp] + NADPH + H+ (R04725, EC 1.3.1.10). Catalysed by enoyl-[acyl-carrier protein] reductase I: fabI.
(21) Dodecanoyl-[acyl-carrier protein] + Malonyl-[acyl-carrier protein] <=> 3-Oxotetradecanoyl-[acp]. Dodecanoyl-[acyl-carrier protein] + Malonyl-[acyl-carrier protein] <=> 3-Oxotetradecanoyl-[acp] + CO2 + Acyl-carrier protein (R04726, EC 2.3.1.179, 2.3.1.41). Catalysed by 3-oxoacyl-[acyl-carrier-protein] synthase I: PA14_01190, fabB; 3-oxoacyl-[acyl-carrier-protein] synthase II: fabF1, fabF2.
(22) 3-Oxotetradecanoyl-[acp] <=> (3R)-3-Hydroxytetradecanoyl-[acyl-carrier protein]. (3R)-3-Hydroxytetradecanoyl-[acyl-carrier protein] + NADP+ <=> 3-Oxotetradecanoyl-[acp] + NADPH + H+ (R04566, EC 1.1.1.100). Catalysed by 3-oxoacyl-[acyl-carrier protein] reductase: PA14_02300, fabG, PA14_45430, PA14_57050, PA14_63270.
(23) (3R)-3-Hydroxytetradecanoyl-[acyl-carrier protein] <=> trans-Tetradec-2-enoyl-[acp]. (3R)-3-Hydroxytetradecanoyl-[acyl-carrier protein] <=> trans-Tetradec-2-enoyl-[acp] + H2O (R04568, EC 4.2.1.59). Catalysed by 3-hydroxyacyl-[acyl-carrier protein] dehydratase / trans-2-decenoyl-[acyl-carrier protein] isomerase: fabA; 3-hydroxyacyl-[acyl-carrier-protein] dehydratase: fabZ.
(24) trans-Tetradec-2-enoyl-[acp] <=> Tetradecanoyl-[acp]. Tetradecanoyl-[acp] + NAD+ <=> trans-Tetradec-2-enoyl-[acp] + NADH + H+ (R04966, EC 1.3.1.9). Catalysed by enoyl-[acyl-carrier protein] reductase I: fabI; enoyl-[acyl-carrier protein] reductase / trans-2-enoyl-CoA reductase (NAD+): PA14_25900. Alternatively: Tetradecanoyl-[acp] + NADP+ <=> trans-Tetradec-2-enoyl-[acp] + NADPH + H+ (R04967, EC 1.3.1.10). Catalysed by enoyl-[acyl-carrier protein] reductase I: fabI.
(25) Tetradecanoyl-[acp] + Malonyl-[acyl-carrier protein] <=> 3-Oxohexadecanoyl-[acp]. Tetradecanoyl-[acp] + Malonyl-[acyl-carrier protein] <=> 3-Oxohexadecanoyl-[acp] + CO2 + Acyl-carrier protein (R04968, EC 2.3.1.179, 2.3.1.41). Catalysed by 3-oxoacyl-[acyl-carrier-protein] synthase I: PA14_01190, fabB; 3-oxoacyl-[acyl-carrier-protein] synthase II: fabF1, fabF2.
(26) 3-Oxohexadecanoyl-[acp] <=> (3R)-3-Hydroxypalmitoyl-[acyl-carrier protein]. (3R)-3-Hydroxypalmitoyl-[acyl-carrier protein] + NADP+ <=> 3-Oxohexadecanoyl-[acp] + NADPH + H+ (R04543, EC 1.1.1.100). Catalysed by 3-oxoacyl-[acyl-carrier protein] reductase: PA14_02300, fabG, PA14_45430, PA14_57050, PA14_63270.
(27) (3R)-3-Hydroxypalmitoyl-[acyl-carrier protein] <=> trans-Hexadec-2-enoyl-[acp]. (3R)-3-Hydroxypalmitoyl-[acyl-carrier protein] <=> trans-Hexadec-2-enoyl-[acp] + H2O (R04544, EC 4.2.1.59). Catalysed by 3-hydroxyacyl-[acyl-carrier protein] dehydratase / trans-2-decenoyl-[acyl-carrier protein] isomerase: fabA; 3-hydroxyacyl-[acyl-carrier-protein] dehydratase: fabZ.
(28) trans-Hexadec-2-enoyl-[acp] <=> Hexadecanoyl-[acp]. Hexadecanoyl-[acp] + NAD+ <=> trans-Hexadec-2-enoyl-[acp] + NADH + H+ (R04969, EC 1.3.1.9). Catalysed by enoyl-[acyl-carrier protein] reductase I: fabI; enoyl-[acyl-carrier protein] reductase / trans-2-enoyl-CoA reductase (NAD+): PA14_25900. Alternatively: Hexadecanoyl-[acp] + NADP+ <=> trans-Hexadec-2-enoyl-[acp] + NADPH + H+ (R04970, EC 1.3.1.10). Catalysed by enoyl-[acyl-carrier protein] reductase I: fabI.

Reaction sequence 2 (genes listed for only part of it)
(1) Palmitoyl-CoA <=> trans-Hexadec-2-enoyl-CoA. Palmitoyl-CoA + FAD <=> trans-Hexadec-2-enoyl-CoA + FADH2 (R01279, EC 1.3.8.7, 1.3.8.8, 1.3.99.-). Catalysed by acyl-CoA dehydrogenase: PA14_31580, PA14_35970, PA14_44590, PA14_52900, PA14_65820, PA14_66040; long-chain-acyl-CoA dehydrogenase: lcaD (PA14_49080); acyl-CoA dehydrogenase: yafH (PA14_27730).
(2) trans-Hexadec-2-enoyl-CoA <=> (S)-3-Hydroxyhexadecanoyl-CoA. (S)-3-Hydroxyhexadecanoyl-CoA <=> trans-Hexadec-2-enoyl-CoA + H2O (R04738, EC 4.2.1.17). Catalysed by enoyl-CoA hydratase: fadB (PA14_17850), PA14_43440; 3-hydroxyacyl-CoA dehydrogenase / enoyl-CoA hydratase / 3-hydroxybutyryl-CoA epimerase: fadB (PA14_42080); 3-hydroxyacyl-CoA dehydrogenase / enoyl-CoA hydratase / 3-hydroxybutyryl-CoA epimerase / enoyl-CoA isomerase: foaA (PA14_25080).
(3) (S)-3-Hydroxyhexadecanoyl-CoA <=> 3-Oxopalmitoyl-CoA. (S)-3-Hydroxyhexadecanoyl-CoA + NAD+ <=> 3-Oxopalmitoyl-CoA + NADH + H+ (R04737, EC 1.1.1.35). Catalysed by 3-hydroxyacyl-CoA dehydrogenase / enoyl-CoA hydratase / 3-hydroxybutyryl-CoA epimerase: fadB; 3-hydroxyacyl-CoA dehydrogenase / enoyl-CoA hydratase / 3-hydroxybutyryl-CoA epimerase / enoyl-CoA isomerase: foaA.
(4) 3-Oxopalmitoyl-CoA <=> Tetradecanoyl-CoA + Acetyl-CoA. Tetradecanoyl-CoA + Acetyl-CoA <=> CoA + 3-Oxopalmitoyl-CoA (R03991, EC 2.3.1.16). Catalysed by acetyl-CoA acyltransferase: PA14_19430, foaB (PA14_25090), phaA (PA14_26010).
(5) Tetradecanoyl-CoA <=> trans-Tetradec-2-enoyl-CoA. Tetradecanoyl-CoA + FAD <=> trans-Tetradec-2-enoyl-CoA + FADH2 (R03990, EC 1.3.8.7, 1.3.8.8, 1.3.99.-). Catalysed by acyl-CoA dehydrogenase: PA14_31580, PA14_35970, PA14_44590, PA14_52900, PA14_65820, PA14_66040; long-chain-acyl-CoA dehydrogenase: lcaD; acyl-CoA dehydrogenase: yafH.
(6) trans-Tetradec-2-enoyl-CoA <=> (S)-3-Hydroxytetradecanoyl-CoA. (S)-3-Hydroxytetradecanoyl-CoA <=> trans-Tetradec-2-enoyl-CoA + H2O (R04740, EC 4.2.1.17). Catalysed by enoyl-CoA hydratase: fadB, PA14_43440; 3-hydroxyacyl-CoA dehydrogenase / enoyl-CoA hydratase / 3-hydroxybutyryl-CoA epimerase: fadB; 3-hydroxyacyl-CoA dehydrogenase / enoyl-CoA hydratase / 3-hydroxybutyryl-CoA epimerase / enoyl-CoA isomerase: foaA.
(7) (S)-3-Hydroxytetradecanoyl-CoA <=> 3-Oxotetradecanoyl-CoA. (S)-3-Hydroxytetradecanoyl-CoA + NAD+ <=> 3-Oxotetradecanoyl-CoA + NADH (R04739, EC 1.1.1.35). Catalysed by 3-hydroxyacyl-CoA dehydrogenase / enoyl-CoA hydratase / 3-hydroxybutyryl-CoA epimerase: fadB; 3-hydroxyacyl-CoA dehydrogenase / enoyl-CoA hydratase / 3-hydroxybutyryl-CoA epimerase / enoyl-CoA isomerase: foaA.
(8) 3-Oxotetradecanoyl-CoA <=> Lauroyl-CoA + Acetyl-CoA. Lauroyl-CoA + Acetyl-CoA <=> CoA + 3-Oxotetradecanoyl-CoA (R03858, EC 2.3.1.16). Catalysed by acetyl-CoA acyltransferase: PA14_19430, foaB, phaA.
(9) Lauroyl-CoA <=> 2-trans-Dodecenoyl-CoA. Lauroyl-CoA + FAD <=> 2-trans-Dodecenoyl-CoA + FADH2 (R03857, EC 1.3.8.7, 1.3.8.8, 1.3.99.-). Catalysed by acyl-CoA dehydrogenase: PA14_31580, PA14_35970, PA14_44590, PA14_52900, PA14_65820, PA14_66040; long-chain-acyl-CoA dehydrogenase: lcaD; acyl-CoA dehydrogenase: yafH.
(10) 2-trans-Dodecenoyl-CoA <=> (S)-3-Hydroxydodecanoyl-CoA. (S)-3-Hydroxydodecanoyl-CoA <=> 2-trans-Dodecenoyl-CoA + H2O (R04170, EC 4.2.1.17). Catalysed by enoyl-CoA hydratase: fadB, PA14_43440; 3-hydroxyacyl-CoA dehydrogenase / enoyl-CoA hydratase / 3-hydroxybutyryl-CoA epimerase: fadB; 3-hydroxyacyl-CoA dehydrogenase / enoyl-CoA hydratase / 3-hydroxybutyryl-CoA epimerase / enoyl-CoA isomerase: foaA.
(11) (S)-3-Hydroxydodecanoyl-CoA <=> 3-Oxododecanoyl-CoA. (S)-3-Hydroxydodecanoyl-CoA + NAD+ <=> 3-Oxododecanoyl-CoA + NADH + H+ (R04741, EC 1.1.1.35). Catalysed by 3-hydroxyacyl-CoA dehydrogenase / enoyl-CoA hydratase / 3-hydroxybutyryl-CoA epimerase: fadB; 3-hydroxyacyl-CoA dehydrogenase / enoyl-CoA hydratase / 3-hydroxybutyryl-CoA epimerase / enoyl-CoA isomerase: foaA.
(12) 3-Oxododecanoyl-CoA <=> Decanoyl-CoA + Acetyl-CoA. Decanoyl-CoA + Acetyl-CoA <=> CoA + 3-Oxododecanoyl-CoA (R04742, EC 2.3.1.16). Catalysed by acetyl-CoA acyltransferase: PA14_19430, foaB, phaA.
(13) Decanoyl-CoA <=> trans-Dec-2-enoyl-CoA. Decanoyl-CoA + FAD <=> trans-Dec-2-enoyl-CoA + FADH2 (R04754, EC 1.3.8.7, 1.3.8.8, 1.3.99.-). Catalysed by acyl-CoA dehydrogenase: PA14_31580, PA14_35970, PA14_44590, PA14_52900, PA14_65820, PA14_66040; long-chain-acyl-CoA dehydrogenase: lcaD; acyl-CoA dehydrogenase: yafH.
(14) trans-Dec-2-enoyl-CoA <=> (S)-Hydroxydecanoyl-CoA. (S)-Hydroxydecanoyl-CoA <=> trans-Dec-2-enoyl-CoA + H2O (R04744, EC 4.2.1.17). Catalysed by enoyl-CoA hydratase: fadB, PA14_43440; 3-hydroxyacyl-CoA dehydrogenase / enoyl-CoA hydratase / 3-hydroxybutyryl-CoA epimerase: fadB; 3-hydroxyacyl-CoA dehydrogenase / enoyl-CoA hydratase / 3-hydroxybutyryl-CoA epimerase / enoyl-CoA isomerase: foaA.
(15) (S)-Hydroxydecanoyl-CoA <=> 3-Oxodecanoyl-CoA. Reaction R04743. No gene is listed for this step.
(16) 3-Oxodecanoyl-CoA <=> Octanoyl-CoA + Acetyl-CoA. Octanoyl-CoA + Acetyl-CoA <=> CoA + 3-Oxodecanoyl-CoA (R03778, EC 2.3.1.16). Catalysed by acetyl-CoA acyltransferase: PA14_19430, foaB, phaA.
(17) Octanoyl-CoA <=> trans-Oct-2-enoyl-CoA. Octanoyl-CoA + FAD <=> trans-Oct-2-enoyl-CoA + FADH2 (R03777, EC 1.3.8.7, 1.3.8.8, 1.3.99.-). Catalysed by acyl-CoA dehydrogenase: PA14_31580, PA14_35970, PA14_44590, PA14_52900, PA14_65820, PA14_66040; long-chain-acyl-CoA dehydrogenase: lcaD; acyl-CoA dehydrogenase: yafH.
(18) trans-Oct-2-enoyl-CoA <=> (S)-3-Hydroxyoctanoyl-CoA. (S)-3-Hydroxyoctanoyl-CoA <=> trans-Oct-2-enoyl-CoA + H2O (R04746, EC 4.2.1.17). Catalysed by enoyl-CoA hydratase: fadB, PA14_43440; 3-hydroxyacyl-CoA dehydrogenase / enoyl-CoA hydratase / 3-hydroxybutyryl-CoA epimerase: fadB; 3-hydroxyacyl-CoA dehydrogenase / enoyl-CoA hydratase / 3-hydroxybutyryl-CoA epimerase / enoyl-CoA isomerase: foaA.
(19) (S)-3-Hydroxyoctanoyl-CoA <=> 3-Oxooctanoyl-CoA. (S)-3-Hydroxyoctanoyl-CoA + NAD+ <=> 3-Oxooctanoyl-CoA + NADH + H+ (R04745, EC 1.1.1.35). Catalysed by 3-hydroxyacyl-CoA dehydrogenase / enoyl-CoA hydratase / 3-hydroxybutyryl-CoA epimerase: fadB; 3-hydroxyacyl-CoA dehydrogenase / enoyl-CoA hydratase / 3-hydroxybutyryl-CoA epimerase / enoyl-CoA isomerase: foaA.
(20) 3-Oxooctanoyl-CoA <=> Hexanoyl-CoA + Acetyl-CoA. Hexanoyl-CoA + Acetyl-CoA <=> CoA + 3-Oxooctanoyl-CoA (R04747, EC 2.3.1.16). Catalysed by acetyl-CoA acyltransferase: PA14_19430, foaB, phaA.
(21) Hexanoyl-CoA <=> trans-Hex-2-enoyl-CoA. Hexanoyl-CoA + FAD <=> trans-Hex-2-enoyl-CoA + FADH2 (R04751, EC 1.3.8.1, 1.3.8.7, 1.3.8.8, 1.3.99.-). Catalysed by butyryl-CoA dehydrogenase: acdA (PA14_31540); acyl-CoA dehydrogenase: PA14_31580, PA14_35970, PA14_44590, PA14_52900, PA14_65820, PA14_66040; long-chain-acyl-CoA dehydrogenase: lcaD; acyl-CoA dehydrogenase: yafH.
(22) trans-Hex-2-enoyl-CoA <=> (S)-Hydroxyhexanoyl-CoA. (S)-Hydroxyhexanoyl-CoA <=> trans-Hex-2-enoyl-CoA + H2O (R04749, EC 4.2.1.17). Catalysed by enoyl-CoA hydratase: fadB, PA14_43440; 3-hydroxyacyl-CoA dehydrogenase / enoyl-CoA hydratase / 3-hydroxybutyryl-CoA epimerase: fadB; 3-hydroxyacyl-CoA dehydrogenase / enoyl-CoA hydratase / 3-hydroxybutyryl-CoA epimerase / enoyl-CoA isomerase: foaA.
(23) (S)-Hydroxyhexanoyl-CoA <=> 3-Oxohexanoyl-CoA. (S)-Hydroxyhexanoyl-CoA + NAD+ <=> 3-Oxohexanoyl-CoA + NADH + H+ (R04748, EC 1.1.1.35). Catalysed by 3-hydroxyacyl-CoA dehydrogenase / enoyl-CoA hydratase / 3-hydroxybutyryl-CoA epimerase: fadB; 3-hydroxyacyl-CoA dehydrogenase / enoyl-CoA hydratase / 3-hydroxybutyryl-CoA epimerase / enoyl-CoA isomerase: foaA.
(24) 3-Oxohexanoyl-CoA <=> Butanoyl-CoA + Acetyl-CoA. Acetyl-CoA + Butanoyl-CoA <=> CoA + 3-Oxohexanoyl-CoA (R01177, EC 2.3.1.16, 2.3.1.9). Catalysed by acetyl-CoA C-acetyltransferase: PA14_13090, PA14_31530, atoB (PA14_38630), PA14_42090, yfcY (PA14_63250); acetyl-CoA acyltransferase: PA14_19430, foaB, phaA.
(25) Butanoyl-CoA <=> Crotonoyl-CoA. Butanoyl-CoA + FAD <=> FADH2 + Crotonoyl-CoA (R01175, EC 1.3.8.1, 1.3.8.7, 1.3.99.-). Catalysed by butyryl-CoA dehydrogenase: acdA; acyl-CoA dehydrogenase: PA14_31580, PA14_35970, PA14_44590, PA14_52900, PA14_65820, PA14_66040; acyl-CoA dehydrogenase: yafH.
(26) Crotonoyl-CoA <=> (S)-3-Hydroxybutanoyl-CoA. (S)-3-Hydroxybutanoyl-CoA <=> Crotonoyl-CoA + H2O (R03026, EC 4.2.1.17). Catalysed by enoyl-CoA hydratase: fadB, PA14_43440; 3-hydroxyacyl-CoA dehydrogenase / enoyl-CoA hydratase / 3-hydroxybutyryl-CoA epimerase: fadB; 3-hydroxyacyl-CoA dehydrogenase / enoyl-CoA hydratase / 3-hydroxybutyryl-CoA epimerase / enoyl-CoA isomerase: foaA.
(27) (S)-3-Hydroxybutanoyl-CoA <=> Acetoacetyl-CoA. (S)-3-Hydroxybutanoyl-CoA + NAD+ <=> Acetoacetyl-CoA + NADH + H+ (R01975, EC 1.1.1.35). Catalysed by 3-hydroxyacyl-CoA dehydrogenase / enoyl-CoA hydratase / 3-hydroxybutyryl-CoA epimerase: fadB; 3-hydroxyacyl-CoA dehydrogenase / enoyl-CoA hydratase / 3-hydroxybutyryl-CoA epimerase / enoyl-CoA isomerase: foaA.
(28) Acetoacetyl-CoA <=> Acetyl-CoA. 2 Acetyl-CoA <=> CoA + Acetoacetyl-CoA (R00238, EC 2.3.1.16, 2.3.1.9). Catalysed by acetyl-CoA C-acetyltransferase: PA14_13090, PA14_31530, atoB, PA14_42090, yfcY; acetyl-CoA acyltransferase: PA14_19430, foaB, phaA.

Reaction sequence 3
(1) Acetyl-CoA + Oxaloacetate <=> Citrate. Citrate + CoA <=> Acetyl-CoA + H2O + Oxaloacetate (R00351, EC 2.3.3.1, 2.3.3.5). Catalysed by citrate synthase: gltA (PA14_44070); 2-methylcitrate synthase: prpC (PA14_53950).
(2) Citrate <=> Isocitrate. Citrate <=> cis-Aconitate + H2O (R01325, EC 4.2.1.3). Catalysed by aconitate hydratase: acnA (PA14_44290); aconitate hydratase 2 / 2-methylisocitrate dehydratase: acnB (PA14_41470). Then: Isocitrate <=> cis-Aconitate + H2O (R01900, EC 4.2.1.3). Catalysed by aconitate hydratase: acnA; aconitate hydratase 2 / 2-methylisocitrate dehydratase: acnB. Alternatively: Citrate <=> Isocitrate (R01324, EC 4.2.1.3). Catalysed by aconitate hydratase: acnA; aconitate hydratase 2 / 2-methylisocitrate dehydratase: acnB.
(3) Isocitrate <=> 2-Oxoglutarate. Isocitrate + NADP+ <=> Oxalosuccinate + NADPH + H+ (R01899, EC 1.1.1.42). Catalysed by isocitrate dehydrogenase: idh (PA14_30180), icd (PA14_30190). Then: Oxalosuccinate <=> 2-Oxoglutarate + CO2 (R00268, EC 1.1.1.42). Catalysed by isocitrate dehydrogenase: idh, icd. Alternatively: Isocitrate + NADP+ <=> 2-Oxoglutarate + CO2 + NADPH + H+ (R00267, EC 1.1.1.42). Catalysed by isocitrate dehydrogenase: idh, icd.
(4) 2-Oxoglutarate + Enzyme N6-(lipoyl)lysine => [Dihydrolipoyllysine-residue succinyltransferase] S-succinyldihydrolipoyllysine. 2-Oxoglutarate + Thiamin diphosphate <=> 3-Carboxy-1-hydroxypropyl-ThPP + CO2 (R00621, EC 1.2.4.2). Catalysed by 2-oxoglutarate dehydrogenase E1 component: sucA (PA14_44010). Then: 3-Carboxy-1-hydroxypropyl-ThPP + Enzyme N6-(lipoyl)lysine <=> [Dihydrolipoyllysine-residue succinyltransferase] S-succinyldihydrolipoyllysine + Thiamin diphosphate (R03316, EC 1.2.4.2). Catalysed by 2-oxoglutarate dehydrogenase E1 component: sucA. Alternatively: 2-Oxoglutarate + Enzyme N6-(lipoyl)lysine <=> [Dihydrolipoyllysine-residue succinyltransferase] S-succinyldihydrolipoyllysine + CO2 (R01700, EC 1.2.4.2). Catalysed by 2-oxoglutarate dehydrogenase E1 component: sucA.
(5) [Dihydrolipoyllysine-residue succinyltransferase] S-succinyldihydrolipoyllysine => Succinyl-CoA + Enzyme N6-(dihydrolipoyl)lysine. Succinyl-CoA + Enzyme N6-(dihydrolipoyl)lysine <=> CoA + [Dihydrolipoyllysine-residue succinyltransferase] S-succinyldihydrolipoyllysine (R02570, EC 2.3.1.61). Catalysed by 2-oxoglutarate dehydrogenase E2 component (dihydrolipoamide succinyltransferase): sucB (PA14_44000).
(6) Enzyme N6-(dihydrolipoyl)lysine <=> Enzyme N6-(lipoyl)lysine. Enzyme N6-(dihydrolipoyl)lysine + NAD+ <=> Enzyme N6-(lipoyl)lysine + NADH + H+ (R07618, EC 1.8.1.4). Catalysed by dihydrolipoyl dehydrogenase: lpdV (PA14_35490), lpdG (PA14_43970), lpd3 (PA14_63850).
(7) Succinyl-CoA <=> Succinate. ATP + Succinate + CoA <=> ADP + Orthophosphate + Succinyl-CoA (R00405, EC 6.2.1.5). Catalysed by succinyl-CoA synthetase alpha subunit: sucD (PA14_43940); succinyl-CoA synthetase beta subunit: sucC (PA14_43950). Alternatively: Succinyl-CoA + Acetate <=> Acetyl-CoA + Succinate (R10343, EC 2.8.3.18). Catalysed by succinyl-CoA:acetate CoA-transferase: psecoA (PA14_71890).
(8) Succinate <=> Fumarate. Quinone + Succinate <=> Hydroquinone + Fumarate (R02164, EC 1.3.5.1). Catalysed by succinate dehydrogenase flavoprotein subunit: sdhA (PA14_44030); succinate dehydrogenase iron-sulfur subunit: sdhB (PA14_44020); succinate dehydrogenase cytochrome b subunit: sdhC (PA14_44060); succinate dehydrogenase membrane anchor subunit: sdhD (PA14_44050).
(9) Fumarate <=> (S)-Malate. (S)-Malate <=> Fumarate + H2O (R01082, EC 4.2.1.2). Catalysed by fumarate hydratase, class I: fumA (PA14_56300); fumarate hydratase, class II: fumC2 (PA14_53220), fumC1 (PA14_58030).
(10) (S)-Malate <=> Oxaloacetate. (S)-Malate + Quinone <=> Oxaloacetate + Hydroquinone (R00361, EC 1.1.5.4). Catalysed by malate dehydrogenase (quinone): mqoA (PA14_19470), mqoB (PA14_61400).

Reaction sequence 4 (genes listed for only part of it)
(1) GTP <=> Formamidopyrimidine nucleoside triphosphate. GTP + H2O <=> Formamidopyrimidine nucleoside triphosphate (R00428, EC 3.5.4.16). Catalysed by GTP cyclohydrolase IA: folE1 (PA14_19630), folE2 (PA14_42850); GTP cyclohydrolase IB: PA14_73050.
(2) Formamidopyrimidine nucleoside triphosphate <=> 2,5-Diaminopyrimidine nucleoside triphosphate. Formamidopyrimidine nucleoside triphosphate + H2O <=> 2,5-Diaminopyrimidine nucleoside triphosphate + Formate (R05046, EC 3.5.4.16). Catalysed by GTP cyclohydrolase IA: folE1, folE2; GTP cyclohydrolase IB: PA14_73050.
(3) 2,5-Diaminopyrimidine nucleoside triphosphate <=> 2,5-Diamino-6-(5'-triphosphoryl-3',4'-trihydroxy-2'-oxopentyl)-amino-4-oxopyrimidine (R05048, EC 3.5.4.16). Catalysed by GTP cyclohydrolase IA: folE1, folE2; GTP cyclohydrolase IB: PA14_73050.
(4) 2,5-Diamino-6-(5'-triphosphoryl-3',4'-trihydroxy-2'-oxopentyl)-amino-4-oxopyrimidine <=> 7,8-Dihydroneopterin 3'-triphosphate. 7,8-Dihydroneopterin 3'-triphosphate + H2O <=> 2,5-Diamino-6-(5'-triphosphoryl-3',4'-trihydroxy-2'-oxopentyl)-amino-4-oxopyrimidine (R04639, EC 3.5.4.16). Catalysed by GTP cyclohydrolase IA: folE1, folE2; GTP cyclohydrolase IB: PA14_73050.
(5) 7,8-Dihydroneopterin 3'-triphosphate <=> Dihydroneopterin phosphate. Reaction R04638. No gene is listed for this step.
(6) Dihydroneopterin phosphate <=> 7,8-Dihydroneopterin. Reaction R04621. No gene is listed for this step.
- Alternative to steps 5-6: 7,8-Dihydroneopterin 3'-triphosphate <=> 7,8-Dihydroneopterin. 7,8-Dihydroneopterin 3'-triphosphate + 3 H2O <=> 7,8-Dihydroneopterin + 3 Orthophosphate (R04620, EC 3.1.3.1). Catalysed by alkaline phosphatase: phoA (PA14_21410); alkaline phosphatase D: PA14_13330.
(7) 7,8-Dihydroneopterin <=> 6-(Hydroxymethyl)-7,8-dihydropterin. 7,8-Dihydroneopterin <=> Glycolaldehyde + 6-(Hydroxymethyl)-7,8-dihydropterin (R03504, EC 4.1.2.25). Catalysed by 7,8-dihydroneopterin aldolase/epimerase/oxygenase: folB (PA14_07590).
(8) 6-(Hydroxymethyl)-7,8-dihydropterin <=> 6-Hydroxymethyl-7,8-dihydropterin diphosphate. ATP + 6-(Hydroxymethyl)-7,8-dihydropterin <=> AMP + 6-Hydroxymethyl-7,8-dihydropterin diphosphate (R03503, EC 2.7.6.3). Catalysed by 2-amino-4-hydroxy-6-hydroxymethyldihydropteridine diphosphokinase: folk (PA14_07600), folK (PA14_62570).
(9) From the product of step 7: 6-(Hydroxymethyl)-7,8-dihydropterin <=> Dihydropteroate. 6-(Hydroxymethyl)-7,8-dihydropterin + 4-Aminobenzoate <=> Dihydropteroate + H2O (R03066, EC 2.5.1.15). Catalysed by dihydropteroate synthase: folP (PA14_62850).
(10) From the product of step 8: 6-Hydroxymethyl-7,8-dihydropterin diphosphate <=> Dihydropteroate. 6-Hydroxymethyl-7,8-dihydropterin diphosphate + 4-Aminobenzoate <=> Diphosphate + Dihydropteroate (R03067, EC 2.5.1.15). Catalysed by dihydropteroate synthase: folP.
(11) Dihydropteroate <=> Dihydrofolate. ATP + Dihydropteroate + L-Glutamate <=> ADP + Orthophosphate + Dihydrofolate (R02237, EC 6.3.2.12, 6.3.2.17). Catalysed by dihydrofolate synthase / folylpolyglutamate synthase: folC (PA14_23880).
(12) Dihydrofolate <=> Tetrahydrofolate. Tetrahydrofolate + NAD+ <=> Dihydrofolate + NADH + H+ (R00936, EC 1.5.1.3). Catalysed by dihydrofolate reductase: folA (PA14_04580); dihydromonapterin reductase / dihydrofolate reductase: ydgB (PA14_19640). Alternatively: Tetrahydrofolate + NADP+ <=> Dihydrofolate + NADPH + H+ (R00939, EC 1.5.1.3). Catalysed by dihydrofolate reductase: folA; dihydromonapterin reductase / dihydrofolate reductase: ydgB.

Reaction sequence 5
(1) 5-Phospho-alpha-D-ribose 1-diphosphate + L-Glutamine <=> 5-Phosphoribosylamine. 5-Phosphoribosylamine + Diphosphate + L-Glutamate <=> L-Glutamine + 5-Phospho-alpha-D-ribose 1-diphosphate + H2O (R01072, EC 2.4.2.14). Catalysed by amidophosphoribosyltransferase: purF (PA14_23920).
(2) 5-Phosphoribosylamine <=> 5'-Phosphoribosylglycinamide. ATP + 5-Phosphoribosylamine + Glycine <=> ADP + Orthophosphate + 5'-Phosphoribosylglycinamide (R04144, EC 6.3.4.13). Catalysed by phosphoribosylamine---glycine ligase: purD (PA14_64220).
(3) 5'-Phosphoribosylglycinamide <=> 5'-Phosphoribosyl-N-formylglycinamide. 10-Formyltetrahydrofolate + 5'-Phosphoribosylglycinamide <=> Tetrahydrofolate + 5'-Phosphoribosyl-N-formylglycinamide (R04325, EC 2.1.2.2). Catalysed by phosphoribosylglycinamide formyltransferase 1: purN (PA14_52050). Alternatively: Formate + ATP + 5'-Phosphoribosylglycinamide <=> ADP + Orthophosphate + 5'-Phosphoribosyl-N-formylglycinamide (R06974, EC 6.3.1.21). Catalysed by phosphoribosylglycinamide formyltransferase 2: purT (PA14_15890).
(4) 5'-Phosphoribosyl-N-formylglycinamide <=> 2-(Formamido)-N1-(5'-phosphoribosyl)acetamidine. ATP + 5'-Phosphoribosyl-N-formylglycinamide + L-Glutamine + H2O <=> ADP + Orthophosphate + 2-(Formamido)-N1-(5'-phosphoribosyl)acetamidine + L-Glutamate (R04463, EC 6.3.5.3). Catalysed by phosphoribosylformylglycinamidine synthase: purL (PA14_15740).
(5) 2-(Formamido)-N1-(5'-phosphoribosyl)acetamidine <=> Aminoimidazole ribotide. ATP + 2-(Formamido)-N1-(5'-phosphoribosyl)acetamidine <=> ADP + Orthophosphate + Aminoimidazole ribotide (R04208, EC 6.3.3.1). Catalysed by phosphoribosylformylglycinamidine cyclo-ligase: purM (PA14_52040).

This pathway is Metabolic pathways - Pseudomonas aeruginosa UCBPP-PA14.
KEGG pathway pau01100
Class: Pathway map
